AGORA 1.03 Bacillus thermoamylovorans, a genome-scale metabolic model of Bacillus thermoamylovorans: subsystems with one or two reactions

Ascorbate and aldarate metabolism
- 2-Dehydro-3-deoxy-L-pentonate → 2,5-Dioxopentanoate + H2O in the cytosol. 2-Dehydro-3-deoxy-L-arabinonate hydro-lyase, encoded by g.239847.CDS.1274.
- D-Galactarate → 5-Dehydro-4-deoxy-D-glucarate + H2O in the cytosol. galactarate dehydratase (EC 4.2.1.42), encoded by g.239847.CDS.3045.

Benzoate degradation
- 2-Hydroxymuconate ⇌ 4-Oxalocrotonate in the cytosol. 4-oxalocrotonate tautomerase, encoded by g.239847.CDS.3499.
- cis,cis-Muconate + H+ ⇌ mucolactone in the cytosol. muconate cycloisomerase (EC 5.5.1.1), encoded by g.239847.CDS.3162.

Methane metabolism
- D-arabino-6-Phospho-hex-3-ulose ⇌ D-Fructose 6-phosphate in the cytosol. 6-phospho-3-hexuloisomerase, encoded by g.239847.CDS.815.
- (2R)-O-phospho-3-sulfolactic acid ⇌ H+ + Phosphoenolpyruvate + Sulfite in the cytosol. (2R)-O-phospho-3-sulfolactate sulfo-lyase, encoded by g.239847.CDS.1908.

Others
- NG,NG-Dimethyl-L-arginine + H2O ⇌ L-citrulline + Dimethylamine in the cytosol. NG,NG-Dimethyl-L-arginine dimethylamidohydrolase, encoded by g.239847.CDS.264.
- H2O + Peptide-L-methionine + Oxidized thioredoxin ⇌ Peptide-L-methionine (R)-S-oxide + Reduced thioredoxin in the cytosol. Peptide-methionine thioredoxin-disulfide S-oxidoreductase, encoded by g.239847.CDS.2392.

Nucleotide sugar metabolism
- dTTP + D-Glucose 1-phosphate + H+ → dTDP-glucose(2-) + Diphosphate in the cytosol. Glucose-1-Phosphate Thymidylyltransferase (EC 2.7.7.24), encoded by g.239847.CDS.3311.
- dTDP-glucose(2-) → dTDP-4-dehydro-6-deoxy-alpha-D-glucose(2-) + H2O in the cytosol. DTDPglucose 4, 6-Dehydratase (EC 4.2.1.46), encoded by g.239847.CDS.3045.

tRNA Charging
- L-Glutamyl-tRNA(Glu) + H+ + NADPH → L-Glutamate 1-semialdehyde + NADP+ + tRNA (Glu) in the cytosol. glutamyl-tRNA reductase (EC 1.2.1.70), encoded by g.239847.CDS.2644.
- ATP + L-glutamate(1-) + tRNA (Glu) → AMP + L-Glutamyl-tRNA(Glu) + Diphosphate in the cytosol. Glutamyl-tRNA synthetase (EC 6.1.1, 6.1.1.17, 6.1.1.24), encoded by g.239847.CDS.639.

Tetrahydrobiopterin metabolism
- GTP + H2O → 7,8-dihydroneopterin 3-triphosphate(4-) + Formate + H+ in the cytosol. GTP Cyclohydrolase I (EC 3.5.4.16), encoded by g.239847.CDS.2893 or (g.239847.CDS.2590 or g.239847.CDS.262).

Lipopolysaccharide biosynthesis
- CTP + 3-Deoxy-D-manno-2-octulosonate → CMP-3-deoxy-D-manno-octulosonate + Diphosphate in the cytosol. 3-deoxy-manno-octulosonate cytidylyltransferase (EC 2.7.7.38), encoded by g.239847.CDS.1954.
- dTDP-4-dehydro-6-deoxy-L-mannose(2-) + H+ + NADPH ⇌ dTDP-L-rhamnose + NADP+ in the cytosol. dTDP-4-dehydrorhamnose reductase, reversible, encoded by (g.239847.CDS.1884 or g.239847.CDS.3587) or (g.239847.CDS.1884 or g.239847.CDS.3587).

Taurine and hypotaurine metabolism
- L-cysteate(1-) + H+ → CO2 + Taurine in the cytosol. 3-Sulfoalanine Carboxy-Lyase (EC 4.1.1.15, 4.1.1.29), encoded by g.239847.CDS.1718.

O-Glycan degradation
- GT1b + H2O → N-acetylneuraminate + GD1b in the cytosol. Sialidase, Cytosol (Neu2), encoded by g.239847.CDS.367 or g.239847.CDS.3425 or g.239847.CDS.195.

Naphthalene degradation
- 2-Methylnaphthalene + Fumarate → Naphthyl-2-methyl-succinic acid in the cytosol. Spore photoproduct lyase (EC 4.1.99.-), encoded by g.239847.CDS.1566.

Vitamin A metabolism
- NAD+ + All-trans-Retinol ⇌ H+ + NADH + All-trans-Retinal in the cytosol. Retinol Dehydrogenase (All-Trans) (EC 1.1.1.1, 1.1.1.105), encoded by g.239847.CDS.1744 or g.239847.CDS.2917 or g.239847.CDS.2602 or g.239847.CDS.1734 or g.239847.CDS.1223 or g.239847.CDS.3491 or g.239847.CDS.2282.

Lipoate metabolism
- ATP + Lipoate ⇌ lipoyl-AMP(1-) + Diphosphate in the cytosol. RE1944 (EC 2.7.7.63, 6.3.1.20), encoded by g.239847.CDS.1599 or g.239847.CDS.3566 or g.239847.CDS.3313.

Carbon fixation in photosynthetic organisms
- H2O + Sedoheptulose 1,7-bisphosphate → phosphate + Sedoheptulose 7-phosphate in the cytosol. Sedoheptulose 1,7-bisphosphate 1-phosphohydrolase, encoded by g.239847.CDS.2125.

Biosynthesis of siderophore group nonribosomal peptides
- Isochorismate → pyruvate + Salicylic acid, o-Hydroxybenzoic acid in the cytosol. Isochorismate pyruvate-lyase (salicylate-forming), encoded by g.239847.CDS.1566.

Selenoamino acid metabolism
- Selenohomocysteine + L-serine → H2O + Selenocystathionine in the cytosol. Selanocystathionine Beta-Synthase (EC 4.2.1.22), encoded by g.239847.CDS.2050.
- ATP + H2O + Selenide → AMP + phosphate + Selenophosphate in the cytosol. Selenophosphate Synthase (EC 2.7.9.3), encoded by g.239847.CDS.1053.

Bile acid synthesis
- NAD+ + 5beta-cholestane-3alpha,7alpha,26-triol ⇌ H+ + NADH + 3alpha,7alpha-dihydroxy-5beta-cholestan-26-al in the cytosol. Alcohol Dehydrogenase Bile Acid Biosynthesis, encoded by g.239847.CDS.1223 or g.239847.CDS.3491 or g.239847.CDS.2282 or g.239847.CDS.1744 or g.239847.CDS.2917 or g.239847.CDS.2602 or g.239847.CDS.1734.